Amino Acid Metabolism in an organism or community that the file does not name
Subsystem of P2_A11 (Mvgnu/glyclact), a genome-scale metabolic model of an organism or community that the file does not name. It holds 29 reactions and 2 genes.
The model file names no subsystems; reactions are grouped by the subsystem or pathway that their identifiers have in BiGG, VMH, KEGG or MetaCyc, so a group may be only a fragment of its pathway.

1. Acetolactate synthase (ACLS_b), EC 2.2.1.6
   (S)-2-Acetolactate + Thiamine diphosphate <-> Hydroxy ethyl Thiamin diphosphate + Pyruvate  (cytosol)

2. Aminopeptidase (AMPEP1)
   Gly asn L + H2O <-> L-Asparagine + Glycine  (cytosol)
   Genes: BBACCPMK_02375

3. Aminopeptidase (AMPEP10)
   Gly asp L + H2O <-> L-Aspartate + Glycine  (cytosol)
   Genes: BBACCPMK_02375

4. Aminopeptidase (AMPEP13)
   Ala L asp L + H2O <-> L-Alanine + L-Aspartate  (cytosol)
   Genes: BBACCPMK_02375

5. L-alanine dehydrogenase (ALAD_L), EC 1.4.1.1
   L-Alanine + H2O + NAD+ -> H+ + NADH + Ammonium + Pyruvate  (cytosol)
   Genes: BBACCPMK_00342

6. Aminopeptidase (AMPEP12)
   Ala-Gln + H2O <-> L-Alanine + L-Glutamine  (cytosol)
   Genes: BBACCPMK_02375

7. Aminopeptidase (AMPEP14)
   H2O + H+ + Met L ala L C8H16N2O3S <-> L-Alanine + L-Methionine  (cytosol)
   Genes: BBACCPMK_02375

8. Aminopeptidase (AMPEP2)
   Ala-L-Thr-L + H2O <-> L-Alanine + L-Threonine  (cytosol)
   Genes: BBACCPMK_02375

9. Aminopeptidase (AMPEP4)
   L-alanylglycine + H2O <-> L-Alanine + Glycine  (cytosol)
   Genes: BBACCPMK_02375

10. Aminopeptidase (AMPEP5)
   Ala L glu L + H2O <-> L-Alanine + L-Glutamate  (cytosol)
   Genes: BBACCPMK_02375

11. Aminopeptidase (AMPEP6)
   Ala-Leu + H2O <-> L-Alanine + L-Leucine  (cytosol)
   Genes: BBACCPMK_02375

12. Aminopeptidase (AMPEP7)
   Ala-His + H2O <-> L-Alanine + L-Histidine  (cytosol)
   Genes: BBACCPMK_02375

13. Gly-Leu aminopeptidase (GLYLEUAP)
   Gly-Leu + H2O <-> Glycine + L-Leucine + H+  (cytosol)
   Genes: BBACCPMK_02375

14. Aminopeptidase (AMPEP3)
   Gly-Gln + H2O <-> L-Glutamine + Glycine  (cytosol)
   Genes: BBACCPMK_02375

15. Aminopeptidase (AMPEP8)
   Gly glu L + H2O <-> L-Glutamate + Glycine  (cytosol)
   Genes: BBACCPMK_02375

16. Aminopeptidase (AMPEP9)
   Gly-Met + H2O <-> Glycine + L-Methionine  (cytosol)
   Genes: BBACCPMK_02375

17. Gly-Cys aminopeptidase (GLYCYSAP)
   Gly-Cys + H2O <-> L-Cysteine + Glycine + H+  (cytosol)
   Genes: BBACCPMK_02375

18. Gly-Phe aminopeptidase (GLYPHEAP)
   Gly-Phe + H2O <-> Glycine + L-Phenylalanine + H+  (cytosol)
   Genes: BBACCPMK_02375

19. Gly-Try aminopeptidase (GLYTYRAP)
   Gly-Tyr + H2O <-> Glycine + L-Tyrosine + H+  (cytosol)
   Genes: BBACCPMK_02375

20. Aminopeptidase (AMPEP11)
   Gly pro L C7H12N2O3 + H2O -> Glycine + H+ + L-Proline  (cytosol)
   Genes: BBACCPMK_02375

21. Aminopeptidase (AMPEP15)
   H2O + Proline-histidine-glutamine tripeptide -> L-Glutamate + L-Histidine + L-Proline  (cytosol)
   Genes: BBACCPMK_02375

22. Aminopeptidase (AMPEP16)
   H2O + Lysine-glutamine-glycine tripeptide -> L-Glutamate + Glycine + L-Lysine  (cytosol)
   Genes: BBACCPMK_02375

23. Aminopeptidase (AMPEP17)
   Glycine-glycine-glutamine tripeptide + H2O -> L-Glutamine + 2 Glycine  (cytosol)
   Genes: BBACCPMK_02375

24. Aminopeptidase (AMPEP18)
   H2O + Serine-glutamine-glycine tripeptide -> L-Glutamate + Glycine + L-Serine  (cytosol)
   Genes: BBACCPMK_02375

25. 3-deoxy-D-arabino-heptulosonate 7-phosphate synthetase (DDPA_1)
   D-Erythrose 4-phosphate + H2O + Phosphoenolpyruvate -> 2-Dehydro-3-deoxy-D-arabino-heptonate 7-phosphate + Phosphate  (cytosol)

26. Ornithine carbamoyltransferase (OCBT_2)
   Carbamoyl phosphate + Ornithine <-> L-Citrulline + H+ + Phosphate  (cytosol)

27. 3-phosphoshikimate 1-carboxyvinyltransferase (PSCVT_1)
   Phosphoenolpyruvate + Shikimate 5-phosphate <-> 5-O-(1-Carboxyvinyl)-3-phosphoshikimate + Phosphate  (cytosol)

28. Chorismate synthase (CHORS_1)
   5-O-(1-Carboxyvinyl)-3-phosphoshikimate -> Chorismate + Phosphate  (cytosol)

29. Phosphoribosyl-ATP pyrophosphatase (PRATPP_1)
   H2O + 1-(5-Phosphoribosyl)-ATP -> Diphosphate + 1-(5-Phosphoribosyl)-AMP + H+  (cytosol)